Naphthalene degradation in Klebsiella pneumoniae UHKPC27
Subsystem of AGORA2 Klebsiella pneumoniae UHKPC27, a genome-scale metabolic model of Klebsiella pneumoniae UHKPC27, version 2.01. It holds 5 reactions and 3 genes.
Reactions are grouped by the subsystem they have in other AGORA2 strains.

1. salicylate,NADH:oxygen oxidoreductase, EC 1.14.13.1
   4-Hydroxymethylsalicylate + 2 H+ + NADH + O2 => 4-Hydroxymethylcatechol + CO2 + H2O + NAD+  (cytoplasm)
   Genes: HK58_RS00825

2. salicylate,NADH:oxygen oxidoreductase, EC 1.14.13.1
   2 H+ + m-Cresotic acid + NADH + O2 => 4-Methylcatechol + CO2 + H2O + NAD+  (cytoplasm)
   Genes: HK58_RS00825

3. Spore photoproduct lyase (EC 4.1.99.-)
   2-Methylnaphthalene + Fumarate => Naphthyl-2-methyl-succinic acid  (cytoplasm)
   Genes: WP_002916855.1

4. Acetyl-CoA:acetoacetyl-CoA transferase, alpha subunit (EC 2.8.3.8), EC 2.8.3.-
   Naphthyl-2-methyl-succinic acid + Succinyl-CoA <=> Naphthyl-2-methyl-succinyl-CoA + Succinate  (cytoplasm)
   Genes: HK58_RS00650 and HK58_RS00650

5. salicylate,NADH:oxygen oxidoreductase, EC 1.14.13.1
   3-Methylsalicylate + 2 H+ + NADH + O2 => 3-Methylcatechol + CO2 + H2O + NAD+  (cytoplasm)
   Genes: HK58_RS00825